8-oxo-(d)GTP detoxification II in an organism or community that the file does not name
Subsystem of HS (PaulineGHG/aucomana), a genome-scale metabolic model of an organism or community that the file does not name. It holds 4 reactions and 1 gene.

1. RXN-11409
   GTP + 2 hydroxyl radical => 8-oxo-GTP + H2O  (cytosol)

2. RXN-11410
   dGTP + 2 hydroxyl radical => H2O + 8-oxo-dGTP  (cytosol)

3. 8-oxo-dGDP phosphatase (RXN-12816)
   8-oxo-dGDP + H2O => 8-oxo-dGMP + phosphate + H+  (cytosol)
   Genes: CP000802_1_0105

4. RXN-14002
   8-oxo-GDP + H2O => 8-oxo-GMP + phosphate + H+  (cytosol)
   Genes: CP000802_1_0105